One subsystem of Model Exported from COBRA Toolbox (emilpaulitz/PCM), a genome-scale metabolic model of an organism or community that the file does not name: 5 reactions and 1 gene.

- Adenosine 5-triphosphate + Thiamine + 0.446876 prot_standard => Adenosine 5-monophosphate + ThPP, Thiamine pyrophosphate + H+, proton in the chloroplast. ATP:thiamine diphosphotransferase (EC 2.7.6.2), no gene assigned. Evidence and GPR from Uniprot or BRENDA
- H+, proton + 4-Methyl-5-(2-phosphooxyethyl)thiazole + 4-Amino-5-hydroxymethyl-2-methylpyrimidine diphosphate + 3.98039 prot_Q5M731 => Diphosphate, Pyrophosphate + Thiamin monophosphate in the chloroplast. 2-methyl-4-amino-5-hydroxymethylpyrimidine-diphosphate:4-methyl-5-(2-phosphoethyl)-thiazole 2-methyl-4-aminopyridine-5-methenyltransferase (EC 2.5.1.3), encoded by At1g22940. Imported from aragem model, gpr from Uniprot
- Diphosphate, Pyrophosphate + H+, proton + Thiamin monophosphate + CO2, carbon dioxide + 3.98039 prot_Q5M731 => 4-Amino-5-hydroxymethyl-2-methylpyrimidine diphosphate + 2-(2-Carboxy-4-methylthiazol-5-yl)ethyl phosphate in the chloroplast. 2-methyl-4-amino-5-hydroxymethylpyrimidine-diphosphate:2-(2-carboxy-4-methylthiazol-5-yl)ethyl phosphate 2-methyl-4-aminopyrimidine-5-methenyltransferase (reversible) (EC 2.5.1.3), encoded by At1g22940.
- 4-Amino-5-hydroxymethyl-2-methylpyrimidine diphosphate + 2-(2-Carboxy-4-methylthiazol-5-yl)ethyl phosphate + 3.98039 prot_Q5M731 => Diphosphate, Pyrophosphate + H+, proton + Thiamin monophosphate + CO2, carbon dioxide in the chloroplast. 2-methyl-4-amino-5-hydroxymethylpyrimidine-diphosphate:2-(2-carboxy-4-methylthiazol-5-yl)ethyl phosphate 2-methyl-4-aminopyrimidine-5-methenyltransferase (EC 2.5.1.3), encoded by At1g22940.
- H2O, water + Thiamin monophosphate + 0.446876 prot_standard => Orthophosphate + Thiamine in the chloroplast. thiamin monophosphate phosphohydrolase (EC 3.1.3.1, 3.1.3.100, 3.1.3.2), no gene assigned. Imported from aragem model, gpr from Uniprot

Subsystem: MetaCyc:thiamine diphosphate biosynthesis IV (eukaryotes)